A KEGG organism pathway
Organism: Melaminivora jejuensis (Prokaryotes > Bacteria > Betaproteobacteria > Melaminivora)
Derived from the reference map by orthology, which does not show that the pathway is active here.

## Reaction sequence 1
(1) Pyruvate => (S)-2-Acetolactate. (S)-2-Acetolactate + CO2 <=> 2 Pyruvate (R00226, EC 2.2.1.6). Catalysed by acetolactate synthase I/II/III large subunit: LVC68_03745, LVC68_07130, LVC68_08620; acetolactate synthase I/III small subunit: ilvN (LVC68_07135).
(2) (S)-2-Acetolactate <=> 3-Hydroxy-3-methyl-2-oxobutanoic acid (R05071, EC 1.1.1.86). Catalysed by ketol-acid reductoisomerase: ilvC (LVC68_07140).
(3) 3-Hydroxy-3-methyl-2-oxobutanoic acid => (R)-2,3-Dihydroxy-3-methylbutanoate. (R)-2,3-Dihydroxy-3-methylbutanoate + NADP+ <=> 3-Hydroxy-3-methyl-2-oxobutanoic acid + NADPH + H+ (R04440, EC 1.1.1.86). Catalysed by ketol-acid reductoisomerase: ilvC.
  Alternative to steps 2-3: (S)-2-Acetolactate => (R)-2,3-Dihydroxy-3-methylbutanoate. (R)-2,3-Dihydroxy-3-methylbutanoate + NADP+ <=> (S)-2-Acetolactate + NADPH + H+ (R04439, EC 1.1.1.86). Catalysed by ketol-acid reductoisomerase: ilvC.
(4) (R)-2,3-Dihydroxy-3-methylbutanoate => 3-Methyl-2-oxobutanoic acid. (R)-2,3-Dihydroxy-3-methylbutanoate <=> 3-Methyl-2-oxobutanoic acid + H2O (R04441, EC 4.2.1.9). Catalysed by dihydroxy-acid dehydratase: ilvD (LVC68_10560).
(5) 3-Methyl-2-oxobutanoic acid <=> L-Valine. L-Valine + 2-Oxoglutarate <=> 3-Methyl-2-oxobutanoic acid + L-Glutamate (R01214, EC 2.6.1.42). Catalysed by branched-chain amino acid aminotransferase: LVC68_00855.
(6) New starting compound: 2-Oxobutanoate => (S)-2-Aceto-2-hydroxybutanoate. Pyruvate + 2-Oxobutanoate <=> (S)-2-Aceto-2-hydroxybutanoate + CO2 (R08648, EC 2.2.1.6). Catalysed by acetolactate synthase I/II/III large subunit: LVC68_03745, LVC68_07130, LVC68_08620; acetolactate synthase I/III small subunit: ilvN.
(7) (S)-2-Aceto-2-hydroxybutanoate <=> (R)-3-Hydroxy-3-methyl-2-oxopentanoate (R05069, EC 1.1.1.86). Catalysed by ketol-acid reductoisomerase: ilvC.
(8) (R)-3-Hydroxy-3-methyl-2-oxopentanoate => (R)-2,3-Dihydroxy-3-methylpentanoate. (R)-2,3-Dihydroxy-3-methylpentanoate + NADP+ <=> (R)-3-Hydroxy-3-methyl-2-oxopentanoate + NADPH + H+ (R05068, EC 1.1.1.86). Catalysed by ketol-acid reductoisomerase: ilvC.
(9) (R)-2,3-Dihydroxy-3-methylpentanoate => (S)-3-Methyl-2-oxopentanoic acid. (R)-2,3-Dihydroxy-3-methylpentanoate <=> (S)-3-Methyl-2-oxopentanoic acid + H2O (R05070, EC 4.2.1.9). Catalysed by dihydroxy-acid dehydratase: ilvD.
(10) (S)-3-Methyl-2-oxopentanoic acid <=> L-Isoleucine. L-Isoleucine + 2-Oxoglutarate <=> (S)-3-Methyl-2-oxopentanoic acid + L-Glutamate (R02199, EC 2.6.1.42). Catalysed by branched-chain amino acid aminotransferase: LVC68_00855.

## Reaction sequence 2
(1) L-Aspartate => 4-Phospho-L-aspartate. ATP + L-Aspartate <=> ADP + 4-Phospho-L-aspartate (R00480, EC 2.7.2.4). Catalysed by aspartate kinase: LVC68_10450.
(2) 4-Phospho-L-aspartate => L-Aspartate 4-semialdehyde. L-Aspartate 4-semialdehyde + Orthophosphate + NADP+ <=> 4-Phospho-L-aspartate + NADPH + H+ (R02291, EC 1.2.1.11). Catalysed by aspartate-semialdehyde dehydrogenase: asd (LVC68_11660).
(3) L-Aspartate 4-semialdehyde => (2S,4S)-4-Hydroxy-2,3,4,5-tetrahydrodipicolinate. L-Aspartate 4-semialdehyde + Pyruvate <=> (2S,4S)-4-Hydroxy-2,3,4,5-tetrahydrodipicolinate + H2O (R10147, EC 4.3.3.7). Catalysed by 4-hydroxy-tetrahydrodipicolinate synthase: dapA (LVC68_04810), dapA (LVC68_06005).
(4) (2S,4S)-4-Hydroxy-2,3,4,5-tetrahydrodipicolinate => 2,3,4,5-Tetrahydrodipicolinate. 2,3,4,5-Tetrahydrodipicolinate + NAD+ + H2O <=> (2S,4S)-4-Hydroxy-2,3,4,5-tetrahydrodipicolinate + NADH + H+ (R04198, EC 1.17.1.8). Catalysed by 4-hydroxy-tetrahydrodipicolinate reductase: dapB (LVC68_15530). Alternatively: 2,3,4,5-Tetrahydrodipicolinate + NADP+ + H2O <=> (2S,4S)-4-Hydroxy-2,3,4,5-tetrahydrodipicolinate + NADPH + H+ (R04199, EC 1.17.1.8). Catalysed by 4-hydroxy-tetrahydrodipicolinate reductase: dapB.
(5) 2,3,4,5-Tetrahydrodipicolinate => L-2-Amino-6-oxoheptanedioate. L-2-Amino-6-oxoheptanedioate <=> 2,3,4,5-Tetrahydrodipicolinate + H2O (R04336). Non-enzymatic.
(6) L-2-Amino-6-oxoheptanedioate => meso-2,6-Diaminoheptanedioate. meso-2,6-Diaminoheptanedioate + NADP+ + H2O <=> L-2-Amino-6-oxoheptanedioate + Ammonia + NADPH + H+ (R02755, EC 1.4.1.16). Catalysed by diaminopimelate dehydrogenase: LVC68_06495.
(7) meso-2,6-Diaminoheptanedioate => L-Lysine. meso-2,6-Diaminoheptanedioate <=> L-Lysine + CO2 (R00451, EC 4.1.1.20). Catalysed by diaminopimelate decarboxylase: lysA (LVC68_13585).

## Reaction sequence 3
(1) Phosphoenolpyruvate + D-Erythrose 4-phosphate => 2-Dehydro-3-deoxy-D-arabino-heptonate 7-phosphate. Phosphoenolpyruvate + D-Erythrose 4-phosphate + H2O <=> 2-Dehydro-3-deoxy-D-arabino-heptonate 7-phosphate + Orthophosphate (R01826, EC 2.5.1.54). Catalysed by 3-deoxy-7-phosphoheptulonate synthase: LVC68_03105, LVC68_16865.
(2) 2-Dehydro-3-deoxy-D-arabino-heptonate 7-phosphate => 3-Dehydroquinate. 2-Dehydro-3-deoxy-D-arabino-heptonate 7-phosphate <=> 3-Dehydroquinate + Orthophosphate (R03083, EC 4.2.3.4). Catalysed by 3-dehydroquinate synthase: aroB (LVC68_13535).
(3) 3-Dehydroquinate => 3-Dehydroshikimate. 3-Dehydroquinate <=> 3-Dehydroshikimate + H2O (R03084, EC 4.2.1.10). Catalysed by 3-dehydroquinate dehydratase II: aroQ (LVC68_06535).
(4) 3-Dehydroshikimate => Shikimate. Shikimate + NADP+ <=> 3-Dehydroshikimate + NADPH + H+ (R02413, EC 1.1.1.25). Catalysed by shikimate dehydrogenase: aroE (LVC68_03140).
(5) Shikimate => Shikimate 3-phosphate. ATP + Shikimate <=> ADP + Shikimate 3-phosphate (R02412, EC 2.7.1.71). Catalysed by shikimate kinase: LVC68_00665.
(6) Shikimate 3-phosphate => 5-O-(1-Carboxyvinyl)-3-phosphoshikimate. Phosphoenolpyruvate + Shikimate 3-phosphate <=> Orthophosphate + 5-O-(1-Carboxyvinyl)-3-phosphoshikimate (R03460, EC 2.5.1.19). Catalysed by 3-phosphoshikimate 1-carboxyvinyltransferase: LVC68_07295.
(7) 5-O-(1-Carboxyvinyl)-3-phosphoshikimate => Chorismate. 5-O-(1-Carboxyvinyl)-3-phosphoshikimate <=> Chorismate + Orthophosphate (R01714, EC 4.2.3.5). Catalysed by chorismate synthase: aroC (LVC68_12205).

## Reaction sequence 4 (genes listed for only part of it)
(1) 5-Phospho-alpha-D-ribose 1-diphosphate => 1-(5-Phospho-D-ribosyl)-ATP. 1-(5-Phospho-D-ribosyl)-ATP + Diphosphate <=> ATP + 5-Phospho-alpha-D-ribose 1-diphosphate (R01071, EC 2.4.2.17). Catalysed by ATP phosphoribosyltransferase: hisG (LVC68_13345); ATP phosphoribosyltransferase regulatory subunit: LVC68_10735.
(2) 1-(5-Phospho-D-ribosyl)-ATP => Phosphoribosyl-AMP. 1-(5-Phospho-D-ribosyl)-ATP + H2O <=> Phosphoribosyl-AMP + Diphosphate (R04035, EC 3.6.1.31). Catalysed by phosphoribosyl-ATP pyrophosphohydrolase: LVC68_13305.
(3) Phosphoribosyl-AMP => 5-(5-Phospho-D-ribosylaminoformimino)-1-(5-phosphoribosyl)-imidazole-4-carboxamide. Phosphoribosyl-AMP + H2O <=> 5-(5-Phospho-D-ribosylaminoformimino)-1-(5-phosphoribosyl)-imidazole-4-carboxamide (R04037, EC 3.5.4.19). Catalysed by phosphoribosyl-AMP cyclohydrolase: hisI (LVC68_13310).
(4) 5-(5-Phospho-D-ribosylaminoformimino)-1-(5-phosphoribosyl)-imidazole-4-carboxamide <=> N-(5'-Phospho-D-1'-ribulosylformimino)-5-amino-1-(5''-phospho-D-ribosyl)-4-imidazolecarboxamide (R04640, EC 5.3.1.16). Catalysed by phosphoribosylformimino-5-aminoimidazole carboxamide ribotide isomerase: hisA (LVC68_13320).
(5) N-(5'-Phospho-D-1'-ribulosylformimino)-5-amino-1-(5''-phospho-D-ribosyl)-4-imidazolecarboxamide => D-erythro-1-(Imidazol-4-yl)glycerol 3-phosphate. N-(5'-Phospho-D-1'-ribulosylformimino)-5-amino-1-(5''-phospho-D-ribosyl)-4-imidazolecarboxamide + L-Glutamine <=> D-erythro-1-(Imidazol-4-yl)glycerol 3-phosphate + 1-(5'-Phosphoribosyl)-5-amino-4-imidazolecarboxamide + L-Glutamate (R04558, EC 4.3.2.10). Catalysed by imidazole glycerol-phosphate synthase subunit HisF: hisF (LVC68_13315); imidazole glycerol-phosphate synthase subunit HisH: hisH (LVC68_13325).
(6) D-erythro-1-(Imidazol-4-yl)glycerol 3-phosphate => 3-(Imidazol-4-yl)-2-oxopropyl phosphate. D-erythro-1-(Imidazol-4-yl)glycerol 3-phosphate <=> 3-(Imidazol-4-yl)-2-oxopropyl phosphate + H2O (R03457, EC 4.2.1.19). Catalysed by imidazoleglycerol-phosphate dehydratase: hisB (LVC68_13330).
(7) 3-(Imidazol-4-yl)-2-oxopropyl phosphate => L-Histidinol phosphate. L-Histidinol phosphate + 2-Oxoglutarate <=> 3-(Imidazol-4-yl)-2-oxopropyl phosphate + L-Glutamate (R03243, EC 2.6.1.9). Catalysed by histidinol-phosphate aminotransferase: LVC68_08640, hisC (LVC68_13335).
(8) L-Histidinol phosphate => L-Histidinol. Reaction R03013. No gene is listed for this step.
(9) L-Histidinol => L-Histidinal. L-Histidinol + NAD+ <=> L-Histidinal + NADH + H+ (R03012, EC 1.1.1.23). Catalysed by histidinol dehydrogenase: hisD (LVC68_13340).
(10) L-Histidinal => L-Histidine. L-Histidinal + H2O + NAD+ <=> L-Histidine + NADH + H+ (R01163, EC 1.1.1.23). Catalysed by histidinol dehydrogenase: hisD.

## Reaction sequence 5
(1) Chorismate => Anthranilate. Chorismate + Ammonia <=> Anthranilate + Pyruvate + H2O (R00985, EC 4.1.3.27). Catalysed by anthranilate synthase component I: trpE (LVC68_01740); anthranilate synthase component II: LVC68_01750. Alternatively: Chorismate + L-Glutamine <=> Anthranilate + Pyruvate + L-Glutamate (R00986, EC 4.1.3.27). Catalysed by anthranilate synthase component I: trpE; anthranilate synthase component II: LVC68_01750.
(2) Anthranilate => N-(5-Phospho-D-ribosyl)anthranilate. N-(5-Phospho-D-ribosyl)anthranilate + Diphosphate <=> Anthranilate + 5-Phospho-alpha-D-ribose 1-diphosphate (R01073, EC 2.4.2.18). Catalysed by anthranilate phosphoribosyltransferase: trpD (LVC68_01755).
(3) N-(5-Phospho-D-ribosyl)anthranilate <=> 1-(2-Carboxyphenylamino)-1-deoxy-D-ribulose 5-phosphate (R03509, EC 5.3.1.24). Catalysed by phosphoribosylanthranilate isomerase: LVC68_11675.
(4) 1-(2-Carboxyphenylamino)-1-deoxy-D-ribulose 5-phosphate => Indoleglycerol phosphate. 1-(2-Carboxyphenylamino)-1-deoxy-D-ribulose 5-phosphate <=> Indoleglycerol phosphate + CO2 + H2O (R03508, EC 4.1.1.48). Catalysed by indole-3-glycerol phosphate synthase: trpC (LVC68_01765).
(5) Indoleglycerol phosphate => L-Tryptophan. L-Serine + Indoleglycerol phosphate <=> L-Tryptophan + D-Glyceraldehyde 3-phosphate + H2O (R02722, EC 4.2.1.20). Catalysed by tryptophan synthase alpha chain: trpA (LVC68_11685); tryptophan synthase beta chain: trpB (LVC68_07520), trpB (LVC68_11680).

## Reaction sequence 6
(1) Glycerone phosphate <=> D-Glyceraldehyde 3-phosphate. D-Glyceraldehyde 3-phosphate <=> Glycerone phosphate (R01015, EC 5.3.1.1). Catalysed by triosephosphate isomerase (TIM): tpiA (LVC68_04470).
(2) D-Glyceraldehyde 3-phosphate <=> 3-Phospho-D-glyceroyl phosphate. D-Glyceraldehyde 3-phosphate + Orthophosphate + NAD+ <=> 3-Phospho-D-glyceroyl phosphate + NADH + H+ (R01061, EC 1.2.1.12). Catalysed by glyceraldehyde 3-phosphate dehydrogenase (phosphorylating): gap (LVC68_16250).
(3) 3-Phospho-D-glyceroyl phosphate <=> 3-Phospho-D-glycerate. ATP + 3-Phospho-D-glycerate <=> ADP + 3-Phospho-D-glyceroyl phosphate (R01512, EC 2.7.2.3). Catalysed by phosphoglycerate kinase: LVC68_00275.
(4) 3-Phospho-D-glycerate <=> 2-Phospho-D-glycerate. 2-Phospho-D-glycerate <=> 3-Phospho-D-glycerate (R01518, EC 5.4.2.11). Catalysed by 2,3-bisphosphoglycerate-dependent phosphoglycerate mutase: gpmA (LVC68_03645); 2,3-bisphosphoglycerate-dependent phosphoglycerate mutase: LVC68_02470.
(5) 2-Phospho-D-glycerate <=> Phosphoenolpyruvate. 2-Phospho-D-glycerate <=> Phosphoenolpyruvate + H2O (R00658, EC 4.2.1.11). Catalysed by enolase 1/2/3: eno (LVC68_04745).
(6) Phosphoenolpyruvate => Pyruvate. ATP + Pyruvate <=> ADP + Phosphoenolpyruvate (R00200, EC 2.7.1.40). Catalysed by pyruvate kinase: pyk (LVC68_16320).

## Reaction sequence 7
(1) L-Aspartate => 4-Phospho-L-aspartate. Reaction R00480 (LVC68_10450), as in step 1 of reaction sequence 2.
(2) 4-Phospho-L-aspartate => L-Aspartate 4-semialdehyde. Reaction R02291 (asd), as in step 2 of reaction sequence 2.
(3) L-Aspartate 4-semialdehyde => L-Homoserine. L-Homoserine + NAD+ <=> L-Aspartate 4-semialdehyde + NADH + H+ (R01773, EC 1.1.1.3). Catalysed by homoserine dehydrogenase: LVC68_11505. Alternatively: L-Homoserine + NADP+ <=> L-Aspartate 4-semialdehyde + NADPH + H+ (R01775, EC 1.1.1.3). Catalysed by homoserine dehydrogenase: LVC68_11505.
(4) L-Homoserine => O-Phospho-L-homoserine. ATP + L-Homoserine <=> ADP + O-Phospho-L-homoserine (R01771, EC 2.7.1.39). Catalysed by homoserine kinase type II: LVC68_13000.
(5) O-Phospho-L-homoserine => L-Threonine. O-Phospho-L-homoserine + H2O <=> L-Threonine + Orthophosphate (R01466, EC 4.2.3.1). Catalysed by threonine synthase: thrC (LVC68_11490).

## Reaction sequence 8
(1) L-Glutamate => N-Acetyl-L-glutamate. Acetyl-CoA + L-Glutamate <=> CoA + N-Acetyl-L-glutamate (R00259, EC 2.3.1.1). Catalysed by glutamate N-acetyltransferase / amino-acid N-acetyltransferase: argJ (LVC68_13215); amino-acid N-acetyltransferase: argA (LVC68_06025).
(2) N-Acetyl-L-glutamate => N-Acetyl-L-glutamate 5-phosphate. ATP + N-Acetyl-L-glutamate <=> ADP + N-Acetyl-L-glutamate 5-phosphate (R02649, EC 2.7.2.8). Catalysed by acetylglutamate kinase: argB (LVC68_14220).
(3) N-Acetyl-L-glutamate 5-phosphate => N-Acetyl-L-glutamate 5-semialdehyde. N-Acetyl-L-glutamate 5-semialdehyde + Orthophosphate + NADP+ <=> N-Acetyl-L-glutamate 5-phosphate + NADPH + H+ (R03443, EC 1.2.1.38). Catalysed by N-acetyl-gamma-glutamyl-phosphate reductase: argC (LVC68_15640).
(4) N-Acetyl-L-glutamate 5-semialdehyde => N-Acetylornithine. N-Acetylornithine + 2-Oxoglutarate <=> N-Acetyl-L-glutamate 5-semialdehyde + L-Glutamate (R02283, EC 2.6.1.11). Catalysed by acetylornithine/N-succinyldiaminopimelate aminotransferase: LVC68_12685.
(5) N-Acetylornithine => L-Ornithine. N-Acetylornithine + L-Glutamate <=> L-Ornithine + N-Acetyl-L-glutamate (R02282, EC 2.3.1.35). Catalysed by glutamate N-acetyltransferase / amino-acid N-acetyltransferase: argJ.

## Reaction sequence 9
(1) D-Fructose 6-phosphate + D-Glyceraldehyde 3-phosphate <=> D-Erythrose 4-phosphate + D-Xylulose 5-phosphate (R01067, EC 2.2.1.1). Catalysed by transketolase: tkt (LVC68_16265).
(2) D-Erythrose 4-phosphate + D-Fructose 6-phosphate <=> Sedoheptulose 7-phosphate + D-Glyceraldehyde 3-phosphate. Sedoheptulose 7-phosphate + D-Glyceraldehyde 3-phosphate <=> D-Erythrose 4-phosphate + D-Fructose 6-phosphate (R08575, EC 2.2.1.2). Catalysed by transaldolase: tal (LVC68_13715).
(3) Sedoheptulose 7-phosphate + D-Glyceraldehyde 3-phosphate <=> D-Ribose 5-phosphate + D-Xylulose 5-phosphate (R01641, EC 2.2.1.1). Catalysed by transketolase: tkt.
(4) D-Xylulose 5-phosphate <=> D-Ribulose 5-phosphate. D-Ribulose 5-phosphate <=> D-Xylulose 5-phosphate (R01529, EC 5.1.3.1). Catalysed by ribulose-phosphate 3-epimerase: rpe (LVC68_01715).
(5) D-Ribulose 5-phosphate <=> D-Ribose 5-phosphate. D-Ribose 5-phosphate <=> D-Ribulose 5-phosphate (R01056, EC 5.3.1.6). Catalysed by ribose 5-phosphate isomerase A: rpiA (LVC68_07830).

## Reaction sequence 10
(1) 3-Phospho-D-glycerate <=> 3-Phosphonooxypyruvate. 3-Phospho-D-glycerate + NAD+ <=> 3-Phosphonooxypyruvate + NADH + H+ (R01513, EC 1.1.1.95). Catalysed by D-3-phosphoglycerate dehydrogenase / 2-oxoglutarate reductase: LVC68_10435, serA (LVC68_13045).
(2) 3-Phosphonooxypyruvate <=> O-Phospho-L-serine. O-Phospho-L-serine + 2-Oxoglutarate <=> 3-Phosphonooxypyruvate + L-Glutamate (R04173, EC 2.6.1.52). Catalysed by phosphoserine aminotransferase: serC (LVC68_07310).
(3) O-Phospho-L-serine => L-Serine. O-Phospho-L-serine + H2O <=> L-Serine + Orthophosphate (R00582, EC 3.1.3.3). Catalysed by phosphoserine phosphatase: serB (LVC68_08105).

## Reaction sequence 11
(1) Chorismate <=> Prephenate (R01715, EC 5.4.99.5). Catalysed by chorismate mutase / prephenate dehydratase: pheA (LVC68_07305).
(2) Prephenate => Phenylpyruvate. Prephenate <=> Phenylpyruvate + H2O + CO2 (R01373, EC 4.2.1.51). Catalysed by chorismate mutase / prephenate dehydratase: pheA.
(3) Phenylpyruvate => L-Phenylalanine. L-Phenylalanine + 2-Oxoglutarate <=> Phenylpyruvate + L-Glutamate (R00694, EC 2.6.1.57, 2.6.1.9). Catalysed by histidinol-phosphate aminotransferase: LVC68_08640, hisC; aromatic-amino-acid transaminase: LVC68_10085.

## Reaction sequence 12
(1) Chorismate => Prephenate. Reaction R01715 (pheA), as in step 1 of reaction sequence 11.
(2) Prephenate => 3-(4-Hydroxyphenyl)pyruvate. Prephenate + NAD+ <=> 3-(4-Hydroxyphenyl)pyruvate + CO2 + NADH + H+ (R01728, EC 1.3.1.12). Catalysed by prephenate dehydrogenase: LVC68_07300.
(3) 3-(4-Hydroxyphenyl)pyruvate => L-Tyrosine. L-Tyrosine + 2-Oxoglutarate <=> 3-(4-Hydroxyphenyl)pyruvate + L-Glutamate (R00734, EC 2.6.1.57, 2.6.1.9). Catalysed by histidinol-phosphate aminotransferase: LVC68_08640, hisC; aromatic-amino-acid transaminase: LVC68_10085.

## Reaction sequence 13
(1) Oxaloacetate + Acetyl-CoA => Citrate. Citrate + CoA <=> Acetyl-CoA + H2O + Oxaloacetate (R00351, EC 2.3.3.1, 2.3.3.5). Catalysed by citrate synthase: LVC68_06250; 2-methylcitrate synthase: prpC (LVC68_12250).
(2) Citrate => Isocitrate. Citrate <=> cis-Aconitate + H2O (R01325, EC 4.2.1.3). Catalysed by aconitate hydratase: LVC68_12755; aconitate hydratase 2 / 2-methylisocitrate dehydratase: acnB (LVC68_06300). Then: Isocitrate <=> cis-Aconitate + H2O (R01900, EC 4.2.1.3). Catalysed by aconitate hydratase: LVC68_12755; aconitate hydratase 2 / 2-methylisocitrate dehydratase: acnB. Alternatively: Citrate <=> Isocitrate (R01324, EC 4.2.1.3). Catalysed by aconitate hydratase: LVC68_12755; aconitate hydratase 2 / 2-methylisocitrate dehydratase: acnB.
(3) Isocitrate => 2-Oxoglutarate. Isocitrate + NADP+ <=> Oxalosuccinate + NADPH + H+ (R01899, EC 1.1.1.42). Catalysed by isocitrate dehydrogenase: icd (LVC68_10330), LVC68_10340. Then: Oxalosuccinate <=> 2-Oxoglutarate + CO2 (R00268, EC 1.1.1.42). Catalysed by isocitrate dehydrogenase: icd, LVC68_10340. Alternatively: Isocitrate + NADP+ <=> 2-Oxoglutarate + CO2 + NADPH + H+ (R00267, EC 1.1.1.42). Catalysed by isocitrate dehydrogenase: icd, LVC68_10340.

## Reaction sequence 14
(1) L-Glutamate => L-Glutamyl 5-phosphate. ATP + L-Glutamate <=> ADP + L-Glutamyl 5-phosphate (R00239, EC 2.7.2.11). Catalysed by glutamate 5-kinase: proB (LVC68_13130).
(2) L-Glutamyl 5-phosphate => L-Glutamate 5-semialdehyde. L-Glutamate 5-semialdehyde + Orthophosphate + NADP+ <=> L-Glutamyl 5-phosphate + NADPH + H+ (R03313, EC 1.2.1.41). Catalysed by glutamate-5-semialdehyde dehydrogenase: LVC68_15475.
(3) L-Glutamate 5-semialdehyde => (S)-1-Pyrroline-5-carboxylate. L-Glutamate 5-semialdehyde <=> (S)-1-Pyrroline-5-carboxylate + H2O (R03314). Non-enzymatic.
(4) (S)-1-Pyrroline-5-carboxylate => L-Proline. L-Proline + NADP+ <=> (S)-1-Pyrroline-5-carboxylate + NADPH + H+ (R01251, EC 1.5.1.2). Catalysed by pyrroline-5-carboxylate reductase: proC (LVC68_01830).

## Reaction sequence 15
(1) Carbamoyl phosphate + L-Ornithine => L-Citrulline. Carbamoyl phosphate + L-Ornithine <=> Orthophosphate + L-Citrulline (R01398, EC 2.1.3.3). Catalysed by ornithine carbamoyltransferase: argF (LVC68_12690).
(2) L-Citrulline + L-Aspartate => N-(L-Arginino)succinate. ATP + L-Citrulline + L-Aspartate <=> AMP + Diphosphate + N-(L-Arginino)succinate (R01954, EC 6.3.4.5). Catalysed by argininosuccinate synthase: argG (LVC68_09660).
(3) N-(L-Arginino)succinate => L-Arginine + Fumarate. N-(L-Arginino)succinate <=> Fumarate + L-Arginine (R01086, EC 4.3.2.1). Catalysed by argininosuccinate lyase: argH (LVC68_05715).

## Reaction sequence 16 (genes listed for only part of it)
(1) L-Aspartate => 4-Phospho-L-aspartate. Reaction R00480 (LVC68_10450), as in step 1 of reaction sequence 2.
(2) 4-Phospho-L-aspartate => L-Aspartate 4-semialdehyde. Reaction R02291 (asd), as in step 2 of reaction sequence 2.
(3) L-Aspartate 4-semialdehyde => L-Homoserine. Reaction R01773 (LVC68_11505), as in step 3 of reaction sequence 7. Alternatively: Reaction R01775 (LVC68_11505), as in step 3 of reaction sequence 7.
(4) L-Homoserine => O-Succinyl-L-homoserine. Succinyl-CoA + L-Homoserine <=> CoA + O-Succinyl-L-homoserine (R01777, EC 2.3.1.46). Catalysed by homoserine O-acetyltransferase/O-succinyltransferase: LVC68_16010.
(5) O-Succinyl-L-homoserine => L-Cystathionine. Reaction R03260. No gene is listed for this step.
(6) From the product of step 3: L-Homoserine => O-Phospho-L-homoserine. Reaction R01771 (LVC68_13000), as in step 4 of reaction sequence 7.
(7) O-Phospho-L-homoserine => L-Cystathionine. Reaction R13363. No gene is listed for this step.
(8) L-Cystathionine => L-Homocysteine. L-Cystathionine + H2O <=> L-Homocysteine + Ammonia + Pyruvate (R01286, EC 4.4.1.13). Catalysed by cysteine-S-conjugate beta-lyase: LVC68_10200.
(9) L-Homocysteine => L-Methionine. 5-Methyltetrahydrofolate + L-Homocysteine <=> Tetrahydrofolate + L-Methionine (R00946, EC 2.1.1.13). Catalysed by 5-methyltetrahydrofolate--homocysteine methyltransferase: LVC68_00315, metH (LVC68_00635).

## Reaction sequence 17 (genes listed for only part of it)
(1) Pyruvate => (R)-2-Methylmalate. Reaction R07399. No gene is listed for this step.
(2) (R)-2-Methylmalate => 2-Methylmaleate. (R)-2-Methylmalate <=> 2-Methylmaleate + H2O (R03896, EC 4.2.1.35). Catalysed by 3-isopropylmalate/(R)-2-methylmalate dehydratase large subunit: leuC (LVC68_11645); 3-isopropylmalate/(R)-2-methylmalate dehydratase small subunit: leuD (LVC68_11650).
(3) 2-Methylmaleate => D-erythro-3-Methylmalate. 2-Methylmaleate + H2O <=> D-erythro-3-Methylmalate (R03898, EC 4.2.1.35). Catalysed by 3-isopropylmalate/(R)-2-methylmalate dehydratase large subunit: leuC; 3-isopropylmalate/(R)-2-methylmalate dehydratase small subunit: leuD.
(4) D-erythro-3-Methylmalate => 2-Oxobutanoate. 2-Oxobutanoate + CO2 + NADH + H+ <=> D-erythro-3-Methylmalate + NAD+ (R00994, EC 1.1.1.85). Catalysed by 3-isopropylmalate dehydrogenase: leuB (LVC68_11655).

## Further reactions
  N-Succinyl-2-L-amino-6-oxoheptanedioate => N-Succinyl-LL-2,6-diaminoheptanedioate. N-Succinyl-LL-2,6-diaminoheptanedioate + 2-Oxoglutarate <=> N-Succinyl-2-L-amino-6-oxoheptanedioate + L-Glutamate (R04475, EC 2.6.1.17). Catalysed by acetylornithine/N-succinyldiaminopimelate aminotransferase: LVC68_12685.
  L-Threonine => 2-Oxobutanoate. L-Threonine <=> 2-Oxobutanoate + Ammonia (R00996, EC 4.3.1.19). Catalysed by threonine dehydratase: ilvA (LVC68_13785), LVC68_15190, LVC68_16740.
  L-Methionine => S-Adenosyl-L-methionine. Orthophosphate + Diphosphate + S-Adenosyl-L-methionine <=> ATP + L-Methionine + H2O (R00177, EC 2.5.1.6). Catalysed by S-adenosylmethionine synthetase: metK (LVC68_13640).
  S-Adenosyl-L-homocysteine => S-Ribosyl-L-homocysteine. S-Adenosyl-L-homocysteine + H2O <=> S-Ribosyl-L-homocysteine + Adenine (R00194, EC 3.2.2.9). Catalysed by adenosylhomocysteine nucleosidase: LVC68_16345.
  L-Arginine => L-Ornithine + Urea. L-Arginine + H2O <=> L-Ornithine + Urea (R00551, EC 3.5.3.1). Catalysed by arginase: rocF (LVC68_01130).
  D-Fructose 1,6-bisphosphate <=> D-Glyceraldehyde 3-phosphate. D-Fructose 1,6-bisphosphate <=> Glycerone phosphate + D-Glyceraldehyde 3-phosphate (R01068, EC 4.1.2.13). Catalysed by fructose-bisphosphate aldolase, class II: fba (LVC68_16325).
  Prephenate => L-Arogenate. Oxaloacetate + L-Arogenate <=> L-Aspartate + Prephenate (R01731, EC 2.6.1.57). Catalysed by aromatic-amino-acid transaminase: LVC68_10085.
  L-Arogenate => L-Phenylalanine. L-Arogenate <=> L-Phenylalanine + H2O + CO2 (R00691, EC 4.2.1.51). Catalysed by chorismate mutase / prephenate dehydratase: pheA.
  O-Acetyl-L-serine + Hydrogen sulfide => L-Cysteine. O-Acetyl-L-serine + Hydrogen sulfide <=> L-Cysteine + Acetate (R00897, EC 2.5.1.47). Catalysed by cysteine synthase: cysK (LVC68_02945), LVC68_05075.
  D-Ribose 5-phosphate => 5-Phospho-alpha-D-ribose 1-diphosphate. ATP + D-Ribose 5-phosphate <=> AMP + 5-Phospho-alpha-D-ribose 1-diphosphate (R01049, EC 2.7.6.1). Catalysed by ribose-phosphate pyrophosphokinase: LVC68_04320.
  3-Methyl-2-oxobutanoic acid => alpha-Isopropylmalate. alpha-Isopropylmalate + CoA <=> Acetyl-CoA + 3-Methyl-2-oxobutanoic acid + H2O (R01213, EC 2.3.3.13). Catalysed by 2-isopropylmalate synthase: leuA (LVC68_07150), LVC68_07155.
  alpha-Isopropylmalate => (2R,3S)-3-Isopropylmalate. (2R,3S)-3-Isopropylmalate <=> alpha-Isopropylmalate (R10170, EC 4.2.1.33). Catalysed by 3-isopropylmalate/(R)-2-methylmalate dehydratase large subunit: leuC; 3-isopropylmalate/(R)-2-methylmalate dehydratase small subunit: leuD.
  (2R,3S)-3-Isopropylmalate => 4-Methyl-2-oxopentanoate. (2R,3S)-3-Isopropylmalate + NAD+ <=> 4-Methyl-2-oxopentanoate + CO2 + NADH + H+ (R10052, EC 1.1.1.85). Catalysed by 3-isopropylmalate dehydrogenase: leuB.
  L-Glutamate => L-Glutamine. ATP + L-Glutamate + Ammonia <=> ADP + Orthophosphate + L-Glutamine (R00253, EC 6.3.1.2). Catalysed by glutamine synthetase: glnA (LVC68_10685).
  Glycine <=> L-Serine. 5,10-Methylenetetrahydrofolate + Glycine + H2O <=> Tetrahydrofolate + L-Serine (R00945, EC 2.1.2.1). Catalysed by glycine hydroxymethyltransferase: LVC68_06555.
  L-Serine => Pyruvate. L-Serine <=> Pyruvate + Ammonia (R00220, EC 4.3.1.19). Catalysed by threonine dehydratase: ilvA, LVC68_15190, LVC68_16740.
  2-Oxoglutarate <=> L-Glutamate. L-Alanine + 2-Oxoglutarate <=> Pyruvate + L-Glutamate (R00258, EC 2.6.1.2). Catalysed by alanine-synthesizing transaminase: LVC68_11510.
  (S)-1-Pyrroline-5-carboxylate => L-Proline. L-Proline + NAD+ <=> (S)-1-Pyrroline-5-carboxylate + NADH + H+ (R01248, EC 1.5.1.2). Catalysed by pyrroline-5-carboxylate reductase: proC.
  O-Phospho-L-serine => L-Cysteine. O-Phospho-L-serine + Hydrogen sulfide <=> L-Cysteine + Orthophosphate (R07274, EC 2.5.1.47). Catalysed by cysteine synthase: cysK, LVC68_05075.
  L-Phenylalanine => L-Tyrosine. Tetrahydrobiopterin + L-Phenylalanine + Oxygen <=> Dihydrobiopterin + L-Tyrosine + H2O (R01795, EC 1.14.16.1). Catalysed by phenylalanine-4-hydroxylase: phhA (LVC68_14715).
  O-Acetyl-L-serine => S-Sulfo-L-cysteine. O-Acetyl-L-serine + Thiosulfate <=> S-Sulfo-L-cysteine + Acetate (R03132, EC 2.5.1.144). Catalysed by S-sulfo-L-cysteine synthase (O-acetyl-L-serine-dependent): cysM (LVC68_12560).
  L-Histidinol => L-Histidine. L-Histidinol + 2 NAD+ + H2O <=> L-Histidine + 2 NADH + 2 H+ (R01158, EC 1.1.1.23). Catalysed by histidinol dehydrogenase: hisD.
  L-Leucine <=> 4-Methyl-2-oxopentanoate. L-Leucine + 2-Oxoglutarate <=> 4-Methyl-2-oxopentanoate + L-Glutamate (R01090, EC 2.6.1.42). Catalysed by branched-chain amino acid aminotransferase: LVC68_00855.

The pathway described above: Biosynthesis of amino acids - Melaminivora jejuensis
KEGG pathway mje01230
Class: Pathway map

## Modules complete in this genome
  Lysine biosynthesis, DAP dehydrogenase pathway, aspartate => lysine (M00526)
  Valine/isoleucine biosynthesis, pyruvate => valine / 2-oxobutanoate => isoleucine (M00019)
  Serine biosynthesis, glycerate-3P => serine (M00020)
  Shikimate pathway, phosphoenolpyruvate + erythrose-4P => chorismate (M00022)
  Tryptophan biosynthesis, chorismate => tryptophan (M00023)
  Phenylalanine biosynthesis, chorismate => phenylpyruvate => phenylalanine (M00024)
  Tyrosine biosynthesis, chorismate => HPP => tyrosine (M00025)
  Histidine biosynthesis, PRPP => histidine (M00026)
  Ornithine biosynthesis, glutamate => ornithine (M00028)
  Citrate cycle, first carbon oxidation, oxaloacetate => 2-oxoglutarate (M00010)
  Glycolysis, core module involving three-carbon compounds (M00002)
  PRPP biosynthesis, ribose-5P => PRPP (M00005)
  Pentose phosphate pathway, non-oxidative phase, fructose-6P => ribose-5P (M00007)
  Proline biosynthesis, glutamate => proline (M00015)
  Threonine biosynthesis, aspartate => homoserine => threonine (M00018)
  Isoleucine biosynthesis, threonine => 2-oxobutanoate => isoleucine (M00570)
  Leucine biosynthesis, 2-oxoisovalerate => 2-oxoisocaproate (M00432)
  Arginine biosynthesis, ornithine => arginine (M00844)
